A KEGG organism pathway
Organism: Massilia sp. H-1 (Prokaryotes > Bacteria > Pseudomonadati > Pseudomonadota)
The steps and any description are KEGG's general ones. This genome's genes are matched to them by orthology.
Only part of this genome's gene assignments is listed here.

[Reactions]
(S)-2-Acetolactate => (R)-2,3-Dihydroxy-3-methylbutanoate. (R)-2,3-Dihydroxy-3-methylbutanoate + NADP+ <=> (S)-2-Acetolactate + NADPH + H+ (R04439, EC 1.1.1.86). Catalysed by ketol-acid reductoisomerase: ilvC (LP419_32585).

Name of this pathway: Pantothenate and CoA biosynthesis - Massilia sp. H-1
KEGG pathway mash00770
Class: Metabolism > Metabolism of cofactors and vitamins
